Pathway: Metabolic pathways - Pseudomonas sp. ATCC 13867 (part 4 of 9)
KEGG pathway pdr01100
Organism: Pseudomonas sp. ATCC 13867 (Prokaryotes > Bacteria > other Gammaproteobacteria > Pseudomonas)
Projected from a reference pathway through KEGG orthologs, so not all of it need apply to this organism.

## Coenzyme A biosynthesis, pantothenate => CoA (module M00120, complete in this genome)
2) D-4'-Phosphopantothenate <=> (R)-4'-Phosphopantothenoyl-L-cysteine. CTP + D-4'-Phosphopantothenate + L-Cysteine <=> CMP + Diphosphate + (R)-4'-Phosphopantothenoyl-L-cysteine (R04231, EC 6.3.2.5). Catalysed by phosphopantothenoylcysteine decarboxylase / phosphopantothenate---cysteine ligase: H681_24180.
3) (R)-4'-Phosphopantothenoyl-L-cysteine <=> Pantetheine 4'-phosphate. (R)-4'-Phosphopantothenoyl-L-cysteine <=> Pantetheine 4'-phosphate + CO2 (R03269, EC 4.1.1.36). Catalysed by phosphopantothenoylcysteine decarboxylase / phosphopantothenate---cysteine ligase: H681_24180.
4) Pantetheine 4'-phosphate <=> Dephospho-CoA. ATP + Pantetheine 4'-phosphate <=> Diphosphate + Dephospho-CoA (R03035, EC 2.7.7.3). Catalysed by pantetheine-phosphate adenylyltransferase: coaD (H681_01630).
5) Dephospho-CoA <=> CoA. ATP + Dephospho-CoA <=> ADP + CoA (R00130, EC 2.7.1.24). Catalysed by dephospho-CoA kinase: coaE (H681_04920).

## Biotin biosynthesis, pimeloyl-ACP/CoA => biotin (module M00123, complete in this genome)
1) Pimeloyl-[acyl-carrier protein] <=> 8-Amino-7-oxononanoate. Pimeloyl-[acyl-carrier protein] + L-Alanine <=> 8-Amino-7-oxononanoate + Acyl-carrier protein + CO2 (R10124, EC 2.3.1.47). Catalysed by 8-amino-7-oxononanoate synthase: H681_02310.
2) New starting compound: Pimeloyl-CoA <=> 8-Amino-7-oxononanoate. Pimeloyl-CoA + L-Alanine <=> 8-Amino-7-oxononanoate + CoA + CO2 (R03210, EC 2.3.1.47). Catalysed by 8-amino-7-oxononanoate synthase: H681_02310.
3) 8-Amino-7-oxononanoate <=> 7,8-Diaminononanoate. S-Adenosyl-L-methionine + 8-Amino-7-oxononanoate <=> S-Adenosyl-4-methylthio-2-oxobutanoate + 7,8-Diaminononanoate (R03231, EC 2.6.1.62). Catalysed by adenosylmethionine---8-amino-7-oxononanoate aminotransferase: H681_01905.
4) 7,8-Diaminononanoate <=> Dethiobiotin. ATP + 7,8-Diaminononanoate + CO2 <=> ADP + Orthophosphate + Dethiobiotin (R03182, EC 6.3.3.3). Catalysed by dethiobiotin synthetase: bioD (H681_02325).
5) Dethiobiotin <=> Biotin. Dethiobiotin + Sulfur donor + 2 S-Adenosyl-L-methionine + 2 e- + 2 H+ <=> Biotin + 2 L-Methionine + 2 5'-Deoxyadenosine (R01078, EC 2.8.1.6). Catalysed by biotin synthase: H681_02305.

## Denitrification, nitrate => nitrogen (module M00529, complete in this genome)
1) Nitrate <=> Nitrite. Nitrite + Acceptor + H2O <=> Nitrate + Reduced acceptor (R00798, EC 1.7.99.-). Catalysed by nitrate reductase / nitrite oxidoreductase, alpha subunit: narG (H681_14285), narG (H681_19320); nitrate reductase / nitrite oxidoreductase, beta subunit: narH (H681_14290), narH (H681_19315); assimilatory nitrate reductase catalytic subunit: H681_10680; nitrate reductase gamma subunit: H681_14300, H681_19305.
2) Nitrite <=> Nitric oxide. Nitric oxide + H2O + Ferricytochrome c <=> Nitrite + Ferrocytochrome c + H+ (R00783, EC 1.7.2.1). Catalysed by nitrite reductase (NO-forming): H681_24715. Alternatively: Nitric oxide + H2O + Oxidized azurin <=> Nitrite + Reduced azurin + H+ (R00785, EC 1.7.2.1). Catalysed by nitrite reductase (NO-forming): H681_24715.
3) Nitric oxide <=> Nitrous oxide. 2 Nitric oxide + 2 Ferrocytochrome c + 2 H+ <=> Nitrous oxide + 2 Ferricytochrome c + H2O (R00294, EC 1.7.2.5). Catalysed by nitric oxide reductase subunit C: H681_24755; nitric oxide reductase subunit B: H681_24750.
4) Nitrous oxide <=> Nitrogen. Nitrogen + 2 Ferricytochrome c + H2O <=> Nitrous oxide + 2 Ferrocytochrome c + 2 H+ (R02804, EC 1.7.2.4). Catalysed by nitrous-oxide reductase: H681_24785.

## Homoprotocatechuate degradation, homoprotocatechuate => 2-oxohept-3-enedioate (module M00533, complete in this genome)
1) 3,4-Dihydroxyphenylacetate <=> 2-Hydroxy-5-carboxymethylmuconate semialdehyde. 3,4-Dihydroxyphenylacetate + Oxygen <=> 2-Hydroxy-5-carboxymethylmuconate semialdehyde (R03303, EC 1.13.11.15). Catalysed by 3,4-dihydroxyphenylacetate 2,3-dioxygenase: H681_09005.
2) 2-Hydroxy-5-carboxymethylmuconate semialdehyde <=> 5-Carboxymethyl-2-hydroxymuconate. 2-Hydroxy-5-carboxymethylmuconate semialdehyde + NAD+ + H2O <=> 5-Carboxymethyl-2-hydroxymuconate + NADH + H+ (R04418, EC 1.2.1.60). Catalysed by 5-carboxymethyl-2-hydroxymuconic-semialdehyde dehydrogenase: H681_09010.
3) 5-Carboxymethyl-2-hydroxymuconate <=> 5-Carboxy-2-oxohept-3-enedioate (R04379, EC 5.3.3.10). Catalysed by 5-carboxymethyl-2-hydroxymuconate isomerase: H681_09000.
4) 5-Carboxy-2-oxohept-3-enedioate <=> 2-Hydroxyhepta-2,4-dienedioate. 5-Carboxy-2-oxohept-3-enedioate <=> 2-Hydroxyhepta-2,4-dienedioate + CO2 (R04380, EC 4.1.1.68). Catalysed by 5-oxopent-3-ene-1,2,5-tricarboxylate decarboxylase / 2-hydroxyhepta-2,4-diene-1,7-dioate isomerase: H681_09015, H681_09020.
5) 2-Hydroxyhepta-2,4-dienedioate <=> 2-Oxohept-3-enedioate. 2-Oxohept-3-enedioate <=> 2-Hydroxyhepta-2,4-dienedioate (R04134, EC 5.3.3.-). Catalysed by 5-oxopent-3-ene-1,2,5-tricarboxylate decarboxylase / 2-hydroxyhepta-2,4-diene-1,7-dioate isomerase: H681_09015, H681_09020.

## Arginine succinyltransferase pathway, arginine => glutamate (module M00879, complete in this genome)
1) L-Arginine <=> N2-Succinyl-L-arginine. Succinyl-CoA + L-Arginine <=> CoA + N2-Succinyl-L-arginine (R00832, EC 2.3.1.109). Catalysed by arginine N-succinyltransferase: H681_08615, H681_08620.
2) N2-Succinyl-L-arginine <=> N2-Succinyl-L-ornithine. N2-Succinyl-L-arginine + 2 H2O <=> N2-Succinyl-L-ornithine + CO2 + 2 Ammonia (R04189, EC 3.5.3.23). Catalysed by succinylarginine dihydrolase: H681_08630.
3) N2-Succinyl-L-ornithine <=> N-Succinyl-L-glutamate 5-semialdehyde. N2-Succinyl-L-ornithine + 2-Oxoglutarate <=> N-Succinyl-L-glutamate 5-semialdehyde + L-Glutamate (R04217, EC 2.6.1.81). Catalysed by succinylornithine aminotransferase: argD (H681_08610).
4) N-Succinyl-L-glutamate 5-semialdehyde <=> N-Succinyl-L-glutamate. N-Succinyl-L-glutamate 5-semialdehyde + NAD+ + H2O <=> N-Succinyl-L-glutamate + NADH + H+ (R05049, EC 1.2.1.71). Catalysed by succinylglutamic semialdehyde dehydrogenase: astD (H681_08625).
5) N-Succinyl-L-glutamate <=> L-Glutamate. N-Succinyl-L-glutamate + H2O <=> L-Glutamate + Succinate (R00411, EC 3.5.1.96). Catalysed by succinylglutamate desuccinylase: H681_08640.

## Molybdenum cofactor biosynthesis, GTP => molybdenum cofactor (module M00880, complete in this genome)
1) GTP <=> (8S)-3',8-Cyclo-7,8-dihydroguanosine 5'-triphosphate. GTP + S-Adenosyl-L-methionine + Reduced acceptor <=> (8S)-3',8-Cyclo-7,8-dihydroguanosine 5'-triphosphate + 5'-Deoxyadenosine + L-Methionine + Acceptor (R09394, EC 4.1.99.22). Catalysed by GTP 3',8-cyclase: H681_09520, H681_15990, moaA (H681_19295).
2) (8S)-3',8-Cyclo-7,8-dihydroguanosine 5'-triphosphate <=> Precursor Z. (8S)-3',8-Cyclo-7,8-dihydroguanosine 5'-triphosphate + H2O <=> Precursor Z + Diphosphate (R11372, EC 4.6.1.17). Catalysed by cyclic pyranopterin monophosphate synthase: moaC (H681_19390).
3) Precursor Z <=> Molybdopterin. Precursor Z + 2 Thiocarboxy-[sulfur-carrier protein] <=> Molybdopterin + 2 Sulfur-carrier protein (R09395, EC 2.8.1.12). Catalysed by molybdopterin synthase catalytic subunit: H681_19380.
4) Molybdopterin <=> Adenylated molybdopterin. ATP + Molybdopterin <=> Diphosphate + Adenylated molybdopterin (R09726, EC 2.7.7.75). Catalysed by molybdopterin adenylyltransferase: H681_16340, H681_19370.
5) Adenylated molybdopterin <=> Molybdoenzyme molybdenum cofactor. Adenylated molybdopterin + Molybdate <=> Molybdoenzyme molybdenum cofactor + AMP + H2O (R09735, EC 2.10.1.1). Catalysed by molybdopterin molybdotransferase: H681_16335, H681_19365.

## UDP-ManNAc3NAcA biosynthesis, UDP-GlcNAc => UDP-ManNAc3NAcA (module M01035, complete in this genome)
1) UDP-N-acetyl-alpha-D-glucosamine <=> UDP-N-acetyl-2-amino-2-deoxy-D-glucuronate. UDP-N-acetyl-alpha-D-glucosamine + 2 NAD+ + H2O <=> UDP-N-acetyl-2-amino-2-deoxy-D-glucuronate + 2 NADH + 2 H+ (R00421, EC 1.1.1.136). Catalysed by UDP-N-acetyl-D-glucosamine dehydrogenase: H681_23220.
2) UDP-N-acetyl-2-amino-2-deoxy-D-glucuronate <=> UDP-2-acetamido-2-deoxy-alpha-D-ribo-hex-3-uluronate. UDP-N-acetyl-2-amino-2-deoxy-D-glucuronate + NAD+ <=> UDP-2-acetamido-2-deoxy-alpha-D-ribo-hex-3-uluronate + NADH + H+ (R10140, EC 1.1.1.335). Catalysed by UDP-N-acetyl-2-amino-2-deoxyglucuronate dehydrogenase: H681_23225.
3) UDP-2-acetamido-2-deoxy-alpha-D-ribo-hex-3-uluronate <=> UDP-2-acetamido-3-amino-2,3-dideoxy-alpha-D-glucuronate. UDP-2-acetamido-2-deoxy-alpha-D-ribo-hex-3-uluronate + L-Glutamate <=> UDP-2-acetamido-3-amino-2,3-dideoxy-alpha-D-glucuronate + 2-Oxoglutarate (R10141, EC 2.6.1.98). Catalysed by UDP-2-acetamido-2-deoxy-ribo-hexuluronate aminotransferase: H681_23235.
4) UDP-2-acetamido-3-amino-2,3-dideoxy-alpha-D-glucuronate <=> UDP-2,3-diacetamido-2,3-dideoxy-alpha-D-glucuronate. Acetyl-CoA + UDP-2-acetamido-3-amino-2,3-dideoxy-alpha-D-glucuronate <=> CoA + UDP-2,3-diacetamido-2,3-dideoxy-alpha-D-glucuronate (R10100, EC 2.3.1.201). Catalysed by UDP-2-acetamido-3-amino-2,3-dideoxy-glucuronate N-acetyltransferase: H681_23230.
5) UDP-2,3-diacetamido-2,3-dideoxy-alpha-D-glucuronate <=> UDP-2,3-diacetamido-2,3-dideoxy-alpha-D-mannuronate (R09600, EC 5.1.3.23). Catalysed by UDP-GlcNAc3NAcA epimerase: H681_23245.

## Methionine degradation (module M00035, complete in this genome)
1) L-Methionine <=> S-Adenosyl-L-methionine. Reaction R00177 (H681_22695), as in step 1 of module M00034.
2) S-Adenosyl-L-methionine <=> S-Adenosyl-L-homocysteine. S-Adenosyl-L-methionine + DNA cytosine <=> S-Adenosyl-L-homocysteine + 5-Methylcytosine in DNA (R04858, EC 2.1.1.37). Catalysed by DNA (cytosine-5)-methyltransferase 1: H681_02970.
3) S-Adenosyl-L-homocysteine <=> L-Homocysteine. S-Adenosyl-L-homocysteine + H2O <=> Adenosine + L-Homocysteine (R00192, EC 3.13.2.1). Catalysed by adenosylhomocysteinase: H681_22785.
4) L-Serine + L-Homocysteine <=> L-Cystathionine. L-Serine + L-Homocysteine <=> L-Cystathionine + H2O (R01290, EC 4.2.1.22). Catalysed by cystathionine beta-synthase: H681_01815.

## Adenine ribonucleotide biosynthesis, IMP => ADP,ATP (module M00049, complete in this genome)
1) IMP <=> N6-(1,2-Dicarboxyethyl)-AMP. GTP + IMP + L-Aspartate <=> GDP + Orthophosphate + N6-(1,2-Dicarboxyethyl)-AMP (R01135, EC 6.3.4.4). Catalysed by adenylosuccinate synthase: H681_22115.
2) N6-(1,2-Dicarboxyethyl)-AMP <=> AMP. N6-(1,2-Dicarboxyethyl)-AMP <=> Fumarate + AMP (R01083, EC 4.3.2.2). Catalysed by adenylosuccinate lyase: H681_13715.
3) AMP <=> ADP. ATP + AMP <=> 2 ADP (R00127, EC 2.7.4.3). Catalysed by adenylate kinase: adk (H681_18400).
4) ADP <=> ATP. ATP + NDP <=> ADP + Nucleoside triphosphate (R00331, EC 2.7.4.6). Catalysed by nucleoside-diphosphate kinase: ndk.

## Polyamine biosynthesis, arginine => agmatine => putrescine => spermidine (module M00133, complete in this genome)
1) L-Arginine <=> Agmatine. L-Arginine <=> Agmatine + CO2 (R00566, EC 4.1.1.19). Catalysed by arginine decarboxylase: H681_10860; arginine decarboxylase: H681_21640.
2) Agmatine <=> Putrescine. Agmatine + H2O <=> Putrescine + Urea (R01157, EC 3.5.3.11). Catalysed by agmatinase: H681_21670.
3) New starting compound: S-Adenosyl-L-methionine <=> S-Adenosylmethioninamine. Reaction R00178 (H681_02615), as in step 2 of module M00034.
4) S-Adenosylmethioninamine + Putrescine <=> Spermidine. Reaction R01920 (H681_10355, H681_12175), as in step 3 of module M00034.

## CMP-KDO biosynthesis, ribulose-5P => CMP-KDO (module M00063, complete in this genome)
1) D-Ribulose 5-phosphate <=> D-Arabinose 5-phosphate. D-Arabinose 5-phosphate <=> D-Ribulose 5-phosphate (R01530, EC 5.3.1.13). Catalysed by arabinose-5-phosphate isomerase: H681_05405.
2) D-Arabinose 5-phosphate <=> 3-Deoxy-D-manno-octulosonate 8-phosphate. 3-Deoxy-D-manno-octulosonate 8-phosphate + Orthophosphate <=> Phosphoenolpyruvate + D-Arabinose 5-phosphate + H2O (R03254, EC 2.5.1.55). Catalysed by 2-dehydro-3-deoxyphosphooctonate aldolase (KDO 8-P synthase): H681_07655.
3) 3-Deoxy-D-manno-octulosonate 8-phosphate <=> 3-Deoxy-D-manno-octulosonate. 3-Deoxy-D-manno-octulosonate 8-phosphate + H2O <=> 3-Deoxy-D-manno-octulosonate + Orthophosphate (R03350, EC 3.1.3.45). Catalysed by 3-deoxy-D-manno-octulosonate 8-phosphate phosphatase (KDO 8-P phosphatase): H681_05400.
4) 3-Deoxy-D-manno-octulosonate <=> CMP-3-deoxy-D-manno-octulosonate. CTP + 3-Deoxy-D-manno-octulosonate <=> Diphosphate + CMP-3-deoxy-D-manno-octulosonate (R03351, EC 2.7.7.38). Catalysed by 3-deoxy-manno-octulosonate cytidylyltransferase (CMP-KDO synthetase): H681_16105, H681_22440.

## Entner-Doudoroff pathway, glucose-6P => glyceraldehyde-3P + pyruvate (module M00008, complete in this genome)
1) beta-D-Glucose 6-phosphate <=> D-Glucono-1,5-lactone 6-phosphate. beta-D-Glucose 6-phosphate + NADP+ <=> D-Glucono-1,5-lactone 6-phosphate + NADPH + H+ (R02736, EC 1.1.1.363, 1.1.1.49). Catalysed by glucose-6-phosphate 1-dehydrogenase: H681_16895, H681_24695.
2) D-Glucono-1,5-lactone 6-phosphate <=> 6-Phospho-D-gluconate. D-Glucono-1,5-lactone 6-phosphate + H2O <=> 6-Phospho-D-gluconate (R02035, EC 3.1.1.31). Catalysed by 6-phosphogluconolactonase: H681_16890.
3) 6-Phospho-D-gluconate <=> 2-Dehydro-3-deoxy-6-phospho-D-gluconate. 6-Phospho-D-gluconate <=> 2-Dehydro-3-deoxy-6-phospho-D-gluconate + H2O (R02036, EC 4.2.1.12). Catalysed by phosphogluconate dehydratase: H681_16915.
4) 2-Dehydro-3-deoxy-6-phospho-D-gluconate <=> D-Glyceraldehyde 3-phosphate + Pyruvate (R05605, EC 4.1.2.14). Catalysed by 2-dehydro-3-deoxyphosphogluconate aldolase / (4S)-4-hydroxy-2-oxoglutarate aldolase: H681_16775, H681_16885.

## Assimilatory sulfate reduction, sulfate => H2S (module M00176, complete in this genome)
1) Sulfate <=> Adenylyl sulfate. ATP + Sulfate <=> Diphosphate + Adenylyl sulfate (R00529, EC 2.7.7.4). Catalysed by bifunctional enzyme CysN/CysC: H681_05480; sulfate adenylyltransferase subunit 2: H681_05475.
2) Adenylyl sulfate <=> 3'-Phosphoadenylyl sulfate. ATP + Adenylyl sulfate <=> ADP + 3'-Phosphoadenylyl sulfate (R00509, EC 2.7.1.25). Catalysed by adenylylsulfate kinase: H681_21245; bifunctional enzyme CysN/CysC: H681_05480.
3) 3'-Phosphoadenylyl sulfate <=> Sulfite. Thioredoxin + 3'-Phosphoadenylyl sulfate <=> Thioredoxin disulfide + Sulfite + Adenosine 3',5'-bisphosphate (R02021, EC 1.8.4.8). Catalysed by phosphoadenosine phosphosulfate reductase: H681_10550.
4) Sulfite <=> Hydrogen sulfide. Hydrogen sulfide + 3 NADP+ + 3 H2O <=> Sulfite + 3 NADPH + 3 H+ (R00858, EC 1.8.1.2). Catalysed by sulfite reductase (NADPH) flavoprotein alpha-component: H681_05120, H681_11490; sulfite reductase (NADPH) hemoprotein beta-component: H681_03100, H681_10950.

## Glycine cleavage system (module M00621, complete in this genome)
1) Glycine + Lipoylprotein <=> [Protein]-S8-aminomethyldihydrolipoyllysine + CO2 (R03425, EC 1.4.4.2). Catalysed by glycine cleavage system P protein (glycine dehydrogenase): H681_01490.
2) [Protein]-S8-aminomethyldihydrolipoyllysine + Tetrahydrofolate <=> Dihydrolipoylprotein + 5,10-Methylenetetrahydrofolate + Ammonia (R04125, EC 2.1.2.10). Catalysed by glycine cleavage system T protein (aminomethyltransferase): gcvT (H681_01480).
3) Dihydrolipoylprotein <=> Lipoylprotein. Dihydrolipoylprotein + NAD+ <=> Lipoylprotein + NADH + H+ (R03815, EC 1.8.1.4). Catalysed by dihydrolipoyl dehydrogenase: H681_11010, H681_13020, H681_13955.
4) From the substrate of step 2: Glycine + Tetrahydrofolate <=> Ammonia + 5,10-Methylenetetrahydrofolate. Glycine + Tetrahydrofolate + NAD+ <=> 5,10-Methylenetetrahydrofolate + Ammonia + CO2 + NADH + H+ (R01221, EC 1.4.1.27). Catalysed by glycine cleavage system P protein (glycine dehydrogenase): H681_01490; dihydrolipoyl dehydrogenase: H681_11010, H681_13020, H681_13955; glycine cleavage system T protein (aminomethyltransferase): gcvT; glycine cleavage system H protein: H681_01485, H681_21465.

## Catechol ortho-cleavage, catechol => 3-oxoadipate (module M00568, complete in this genome)
1) Catechol <=> cis,cis-Muconate. Catechol + Oxygen <=> cis,cis-Muconate (R00817, EC 1.13.11.1). Catalysed by catechol 1,2-dioxygenase: H681_11380.
2) cis,cis-Muconate <=> (S)-5-Oxo-2,5-dihydrofuran-2-acetate (R06989, EC 5.5.1.1). Catalysed by muconate cycloisomerase: H681_11370.
3) (S)-5-Oxo-2,5-dihydrofuran-2-acetate <=> 2-Oxo-2,3-dihydrofuran-5-acetate (R06990, EC 5.3.3.4). Catalysed by muconolactone D-isomerase: H681_11375.
4) 2-Oxo-2,3-dihydrofuran-5-acetate <=> 3-Oxoadipate. 2-Oxo-2,3-dihydrofuran-5-acetate + H2O <=> 3-Oxoadipate (R02991, EC 3.1.1.24). Catalysed by 3-oxoadipate enol-lactonase: H681_11405, H681_16870.

## Leucine biosynthesis, 2-oxoisovalerate => 2-oxoisocaproate (module M00432, complete in this genome)
1) 3-Methyl-2-oxobutanoic acid + Acetyl-CoA <=> alpha-Isopropylmalate. alpha-Isopropylmalate + CoA <=> Acetyl-CoA + 3-Methyl-2-oxobutanoic acid + H2O (R01213, EC 2.3.3.13). Catalysed by 2-isopropylmalate synthase: H681_18825.
2) alpha-Isopropylmalate => (2R,3S)-3-Isopropylmalate. alpha-Isopropylmalate <=> 2-Isopropylmaleate + H2O (R03968, EC 4.2.1.33). Catalysed by 3-isopropylmalate/(R)-2-methylmalate dehydratase large subunit: H681_16720; 3-isopropylmalate/(R)-2-methylmalate dehydratase small subunit: leuD (H681_16715). Then: (2R,3S)-3-Isopropylmalate <=> 2-Isopropylmaleate + H2O (R04001, EC 4.2.1.33). Catalysed by 3-isopropylmalate/(R)-2-methylmalate dehydratase large subunit: H681_16720; 3-isopropylmalate/(R)-2-methylmalate dehydratase small subunit: leuD.
3) (2R,3S)-3-Isopropylmalate <=> 4-Methyl-2-oxopentanoate. (2R,3S)-3-Isopropylmalate + NAD+ <=> (2S)-2-Isopropyl-3-oxosuccinate + NADH + H+ (R04426, EC 1.1.1.85). Catalysed by 3-isopropylmalate dehydrogenase: H681_16705. Then: 4-Methyl-2-oxopentanoate + CO2 <=> (2S)-2-Isopropyl-3-oxosuccinate (R01652). Non-enzymatic.

## Fatty acid biosynthesis, initiation (module M00082, complete in this genome)
1) Acetyl-CoA <=> Malonyl-CoA. ATP + Acetyl-CoA + HCO3- <=> ADP + Orthophosphate + Malonyl-CoA (R00742, EC 6.4.1.2). Catalysed by acetyl-CoA carboxylase, biotin carboxylase subunit: H681_02285, H681_21700; acetyl-CoA carboxylase carboxyl transferase subunit alpha: H681_07640; acetyl-CoA carboxylase carboxyl transferase subunit beta: H681_16670; acetyl-CoA carboxylase biotin carboxyl carrier protein: H681_02280, H681_21695.
2) Malonyl-CoA <=> Malonyl-[acyl-carrier protein]. Malonyl-CoA + Acyl-carrier protein <=> CoA + Malonyl-[acyl-carrier protein] (R01626, EC 2.3.1.39). Catalysed by [acyl-carrier-protein] S-malonyltransferase: H681_16050.
3) From the substrate of step 1: Acetyl-CoA <=> Acetyl-[acyl-carrier protein]. Reaction R01624. No gene is listed for this step.
4) Acetyl-[acyl-carrier protein] + Malonyl-[acyl-carrier protein] <=> Acetoacetyl-[acp]. Reaction R04355 (H681_09905, H681_16035), as in step 1 of module M00083.
Alternative to steps 3-4: Acetyl-CoA + Malonyl-[acyl-carrier protein] <=> Acetoacetyl-[acp]. Acetyl-CoA + Malonyl-[acyl-carrier protein] <=> Acetoacetyl-[acp] + CoA + CO2 (R10707, EC 2.3.1.180). Catalysed by acetoacetyl-[acyl-carrier protein] synthase: H681_23335.

## dTDP-L-Rha biosynthesis, Glc-1P => dTDP-L-Rha (module M00793, complete in this genome)
1) D-Glucose 1-phosphate <=> dTDP-glucose. dTTP + D-Glucose 1-phosphate <=> Diphosphate + dTDP-glucose (R02328, EC 2.7.7.24). Catalysed by glucose-1-phosphate thymidylyltransferase: H681_23295, H681_23785.
2) dTDP-glucose <=> dTDP-4-oxo-6-deoxy-D-glucose. dTDP-glucose <=> dTDP-4-oxo-6-deoxy-D-glucose + H2O (R06513, EC 4.2.1.46). Catalysed by dTDP-glucose 4,6-dehydratase: H681_23285.
3) dTDP-4-oxo-6-deoxy-D-glucose <=> dTDP-4-dehydro-beta-L-rhamnose (R06514, EC 5.1.3.13). Catalysed by dTDP-4-dehydrorhamnose 3,5-epimerase: H681_23300.
4) dTDP-4-dehydro-beta-L-rhamnose <=> dTDP-L-rhamnose. dTDP-L-rhamnose + NADP+ <=> dTDP-4-dehydro-beta-L-rhamnose + NADPH + H+ (R02777, EC 1.1.1.133). Catalysed by dTDP-4-dehydrorhamnose reductase: H681_03110, H681_23290.

## Lipoic acid biosynthesis, plants and bacteria, octanoyl-ACP => dihydrolipoyl-E2/H (module M00881, complete in this genome)
1) Octanoyl-[acp] <=> [Lipoyl-carrier protein E2]-N6-octanoyl-L-lysine. Octanoyl-[acp] + Lipoyl-carrier protein E2 <=> [Lipoyl-carrier protein E2]-N6-octanoyl-L-lysine + Acyl-carrier protein (R12427, EC 2.3.1.181). Catalysed by lipoyl(octanoyl) transferase: H681_03320.
2) [Lipoyl-carrier protein E2]-N6-octanoyl-L-lysine <=> Enzyme N6-(dihydrolipoyl)lysine. [Lipoyl-carrier protein E2]-N6-octanoyl-L-lysine + [Fe-S] cluster scaffold protein carrying a [4Fe-4S]2+ cluster + 2 S-Adenosyl-L-methionine + 2 Reduced [2Fe-2S] ferredoxin + 8 H+ <=> Enzyme N6-(dihydrolipoyl)lysine + [Fe-S] cluster scaffold protein + 2 Hydrogen sulfide + 4 Fe2+ + 2 L-Methionine + 2 5'-Deoxyadenosine + 2 Oxidized [2Fe-2S] ferredoxin (R12423, EC 2.8.1.8). Catalysed by lipoyl synthase: H681_03325.
3) From the substrate of step 1: Octanoyl-[acp] <=> [Glycine cleavage system H]-N6-octanoyl-L-lysine. Octanoyl-[acp] + Glycine cleavage system H <=> [Glycine cleavage system H]-N6-octanoyl-L-lysine + Acyl-carrier protein (R12428, EC 2.3.1.181). Catalysed by lipoyl(octanoyl) transferase: H681_03320.
4) [Glycine cleavage system H]-N6-octanoyl-L-lysine <=> Dihydrolipoylprotein. [Glycine cleavage system H]-N6-octanoyl-L-lysine + [Fe-S] cluster scaffold protein carrying a [4Fe-4S]2+ cluster + 2 S-Adenosyl-L-methionine + 2 Reduced [2Fe-2S] ferredoxin + 8 H+ <=> Dihydrolipoylprotein + [Fe-S] cluster scaffold protein + 2 Hydrogen sulfide + 4 Fe2+ + 2 L-Methionine + 2 5'-Deoxyadenosine + 2 Oxidized [2Fe-2S] ferredoxin (R12424, EC 2.8.1.8). Catalysed by lipoyl synthase: H681_03325.

## Hydroxyproline degradation, trans-4-hydroxy-L-proline => 2-oxoglutarate (module M00948, complete in this genome)
1) Hydroxyproline <=> cis-4-Hydroxy-D-proline (R03296, EC 5.1.1.8). Catalysed by 4-hydroxyproline epimerase: H681_03770.
2) cis-4-Hydroxy-D-proline <=> 1-Pyrroline-4-hydroxy-2-carboxylate. cis-4-Hydroxy-D-proline + Acceptor <=> 1-Pyrroline-4-hydroxy-2-carboxylate + Reduced acceptor (R11428, EC 1.5.99.-). Catalysed by D-hydroxyproline dehydrogenase subunit beta: H681_03765; D-hydroxyproline dehydrogenase subunit alpha: H681_03755; D-hydroxyproline dehydrogenase subunit gamma: H681_03760.
3) 1-Pyrroline-4-hydroxy-2-carboxylate <=> 2,5-Dioxopentanoate. 1-Pyrroline-4-hydroxy-2-carboxylate + H2O <=> 2,5-Dioxopentanoate + Ammonia (R02280, EC 3.5.4.22). Catalysed by 1-pyrroline-4-hydroxy-2-carboxylate deaminase: H681_03705.
4) 2,5-Dioxopentanoate <=> 2-Oxoglutarate. 2,5-Dioxopentanoate + NADP+ + H2O <=> 2-Oxoglutarate + NADPH + H+ (R00264, EC 1.2.1.26, 1.2.1.3). Catalysed by aldehyde dehydrogenase (NAD+): H681_21915, H681_24925; 2,5-dioxopentanoate dehydrogenase: H681_03700.

## Guanine ribonucleotide degradation, GMP => Urate (module M00959, complete in this genome)
1) GMP <=> Guanosine. GMP + H2O <=> Guanosine + Orthophosphate (R01227, EC 3.1.3.5, 3.1.3.-). Catalysed by 5'-nucleotidase: H681_10525; 5'/3'-nucleotidase: surE; GMP/IMP 5'-nucleotidase: H681_01585.
2) Guanosine <=> Guanine. Guanosine + Orthophosphate <=> Guanine + alpha-D-Ribose 1-phosphate (R02147, EC 2.4.2.1). Catalysed by purine-nucleoside/S-methyl-5'-thioadenosine phosphorylase / adenosine deaminase: H681_04765; purine/pyrimidine-nucleoside phosphorylase: H681_14020.
3) Guanine <=> Xanthine. Guanine + H2O <=> Xanthine + Ammonia (R01676, EC 3.5.4.3). Catalysed by guanine deaminase: H681_10140, H681_15345.
4) Xanthine <=> Urate. Reaction R02103 (H681_00925, H681_15330, H681_00920, H681_15335), as in step 7 of module M00958.

## Ectoine degradation, ectoine => aspartate (module M00919, complete in this genome)
1) Ectoine <=> N(alpha)-Acetyl-L-2,4-diaminobutyrate. Ectoine + H2O <=> N(alpha)-Acetyl-L-2,4-diaminobutyrate (R09800, EC 3.5.4.44). Catalysed by ectoine hydrolase: H681_00255.
2) N(alpha)-Acetyl-L-2,4-diaminobutyrate <=> L-2,4-Diaminobutanoate. N(alpha)-Acetyl-L-2,4-diaminobutyrate + H2O <=> L-2,4-Diaminobutanoate + Acetate (R09801, EC 3.5.1.125). Catalysed by N2-acetyl-L-2,4-diaminobutanoate deacetylase: H681_00260.
3) L-2,4-Diaminobutanoate <=> L-Aspartate 4-semialdehyde. L-Glutamate + L-Aspartate 4-semialdehyde <=> 2-Oxoglutarate + L-2,4-Diaminobutanoate (R06977, EC 2.6.1.76). Catalysed by L-2,4-diaminobutyrate transaminase: H681_00280.
4) L-Aspartate 4-semialdehyde <=> L-Aspartate. L-Aspartate 4-semialdehyde + NAD+ + H2O <=> L-Aspartate + NADH + H+ (R09805, EC 1.2.1.-). Catalysed by aspartate-semialdehyde dehydrogenase: H681_00275.

## UDP-MurNAc biosynthesis, anhMurNAc => UDP-MurNAc (module M00996, complete in this genome)
1) 1,6-Anhydro-N-acetyl-beta-muramate <=> N-Acetylmuramic acid 6-phosphate. ATP + 1,6-Anhydro-N-acetyl-beta-muramate + H2O <=> ADP + N-Acetylmuramic acid 6-phosphate (R12755, EC 2.7.1.170). Catalysed by anhydro-N-acetylmuramic acid kinase: anmK (H681_02670).
2) N-Acetylmuramic acid 6-phosphate <=> N-Acetylmuramate. N-Acetylmuramic acid 6-phosphate + H2O <=> N-Acetylmuramate + Orthophosphate (R11785, EC 3.1.3.105). Catalysed by N-acetyl-D-muramate 6-phosphate phosphatase: H681_17145.
3) N-Acetylmuramate <=> N-Acetylmuramic acid alpha-1-phosphate. N-Acetylmuramate + ATP <=> N-Acetylmuramic acid alpha-1-phosphate + ADP (R11024, EC 2.7.1.221). Catalysed by N-acetylmuramate 1-kinase: H681_02520.
4) N-Acetylmuramic acid alpha-1-phosphate <=> UDP-N-acetylmuramate. N-Acetylmuramic acid alpha-1-phosphate + UTP <=> UDP-N-acetylmuramate + Diphosphate (R11025, EC 2.7.7.99). Catalysed by N-acetyl-alpha-D-muramate 1-phosphate uridylyltransferase: H681_02525.

## Serine biosynthesis, glycerate-3P => serine (module M00020, complete in this genome)
1) 3-Phospho-D-glycerate <=> 3-Phosphonooxypyruvate. 3-Phospho-D-glycerate + NAD+ <=> 3-Phosphonooxypyruvate + NADH + H+ (R01513, EC 1.1.1.95). Catalysed by D-3-phosphoglycerate dehydrogenase / 2-oxoglutarate reductase: H681_23655.
2) 3-Phosphonooxypyruvate <=> O-Phospho-L-serine. O-Phospho-L-serine + 2-Oxoglutarate <=> 3-Phosphonooxypyruvate + L-Glutamate (R04173, EC 2.6.1.52). Catalysed by phosphoserine aminotransferase: H681_17120.
3) O-Phospho-L-serine <=> L-Serine. O-Phospho-L-serine + H2O <=> L-Serine + Orthophosphate (R00582, EC 3.1.3.3). Catalysed by phosphoserine phosphatase: H681_22230; phosphoserine / homoserine phosphotransferase: thrH.

## Phenylalanine biosynthesis, chorismate => phenylpyruvate => phenylalanine (module M00024, complete in this genome)
1) Chorismate <=> Prephenate (R01715, EC 5.4.99.5). Catalysed by chorismate mutase / prephenate dehydratase: H681_17115.
2) Prephenate <=> Phenylpyruvate. Prephenate <=> Phenylpyruvate + H2O + CO2 (R01373, EC 4.2.1.51). Catalysed by chorismate mutase / prephenate dehydratase: H681_17115.
3) Phenylpyruvate <=> L-Phenylalanine. L-Phenylalanine + 2-Oxoglutarate <=> Phenylpyruvate + L-Glutamate (R00694, EC 2.6.1.1, 2.6.1.57, 2.6.1.9). Catalysed by aspartate aminotransferase: H681_17045; histidinol-phosphate aminotransferase: H681_05455, H681_17110; aromatic-amino-acid transaminase: H681_16815.

## C10-C20 isoprenoid biosynthesis, bacteria (module M00364, complete in this genome)
1) Dimethylallyl diphosphate + Isopentenyl diphosphate <=> Geranyl diphosphate. Dimethylallyl diphosphate + Isopentenyl diphosphate <=> Diphosphate + Geranyl diphosphate (R01658, EC 2.5.1.1). Catalysed by geranylgeranyl diphosphate synthase, type II: H681_03780.
2) Geranyl diphosphate + Isopentenyl diphosphate <=> trans,trans-Farnesyl diphosphate. Geranyl diphosphate + Isopentenyl diphosphate <=> Diphosphate + trans,trans-Farnesyl diphosphate (R02003, EC 2.5.1.10). Catalysed by geranylgeranyl diphosphate synthase, type II: H681_03780.
3) trans,trans-Farnesyl diphosphate + Isopentenyl diphosphate <=> Geranylgeranyl diphosphate. trans,trans-Farnesyl diphosphate + Isopentenyl diphosphate <=> Diphosphate + Geranylgeranyl diphosphate (R02061, EC 2.5.1.29). Catalysed by geranylgeranyl diphosphate synthase, type II: H681_03780.

## Tyrosine biosynthesis, chorismate => arogenate => tyrosine (module M00040, complete in this genome)
1) Chorismate <=> Prephenate. Reaction R01715 (H681_17115), as in step 1 of module M00024.
2) Prephenate <=> L-Arogenate. Oxaloacetate + L-Arogenate <=> L-Aspartate + Prephenate (R01731, EC 2.6.1.57). Catalysed by aromatic-amino-acid transaminase: H681_16815.
3) L-Arogenate <=> L-Tyrosine. L-Arogenate + NAD+ <=> L-Tyrosine + CO2 + NADH + H+ (R00732, EC 1.3.1.43). Catalysed by cyclohexadieny/prephenate dehydrogenase / 3-phosphoshikimate 1-carboxyvinyltransferase: H681_17105.

## Proline biosynthesis, glutamate => proline (module M00015, complete in this genome)
1) L-Glutamate <=> L-Glutamyl 5-phosphate. ATP + L-Glutamate <=> ADP + L-Glutamyl 5-phosphate (R00239, EC 2.7.2.11). Catalysed by glutamate 5-kinase: H681_04655.
2) L-Glutamyl 5-phosphate <=> L-Glutamate 5-semialdehyde. L-Glutamate 5-semialdehyde + Orthophosphate + NADP+ <=> L-Glutamyl 5-phosphate + NADPH + H+ (R03313, EC 1.2.1.41). Catalysed by glutamate-5-semialdehyde dehydrogenase: proA (H681_03270).
3) L-Glutamate 5-semialdehyde <=> (S)-1-Pyrroline-5-carboxylate. L-Glutamate 5-semialdehyde <=> (S)-1-Pyrroline-5-carboxylate + H2O (R03314). Non-enzymatic.
4) (S)-1-Pyrroline-5-carboxylate <=> L-Proline. L-Proline + NADP+ <=> (S)-1-Pyrroline-5-carboxylate + NADPH + H+ (R01251, EC 1.5.1.2). Catalysed by pyrroline-5-carboxylate reductase: H681_01790.

## UDP-Glc biosynthesis, Glc => UDP-Glc (module M00549, complete in this genome)
1) alpha-D-Glucose <=> alpha-D-Glucose 6-phosphate. ATP + alpha-D-Glucose <=> ADP + alpha-D-Glucose 6-phosphate (R01786, EC 2.7.1.2). Catalysed by glucokinase: glk (H681_16910).
2) alpha-D-Glucose 6-phosphate <=> D-Glucose 1-phosphate. D-Glucose 1-phosphate <=> alpha-D-Glucose 6-phosphate (R00959, EC 5.4.2.2). Catalysed by phosphomannomutase / phosphoglucomutase: H681_24190.
3) D-Glucose 1-phosphate <=> UDP-glucose. UTP + D-Glucose 1-phosphate <=> Diphosphate + UDP-glucose (R00289, EC 2.7.7.9). Catalysed by UTP--glucose-1-phosphate uridylyltransferase: H681_13505.

## Betaine biosynthesis, choline => betaine (module M00555, complete in this genome)
1) Choline <=> Betaine aldehyde. Choline + Acceptor <=> Betaine aldehyde + Reduced acceptor (R01025, EC 1.1.99.1). Catalysed by choline dehydrogenase: H681_24390.
2) Betaine aldehyde <=> Betaine. Betaine aldehyde + NAD+ + H2O <=> Betaine + NADH + 2 H+ (R02565, EC 1.2.1.8). Catalysed by betaine-aldehyde dehydrogenase: H681_06390, H681_20235, H681_24395. Alternatively: Betaine aldehyde + NADP+ + H2O <=> Betaine + NADPH + 2 H+ (R02566, EC 1.2.1.8). Catalysed by betaine-aldehyde dehydrogenase: H681_06390, H681_20235, H681_24395.

## Assimilatory nitrate reduction, nitrate => ammonia (module M00531, complete in this genome)
1) Nitrate <=> Nitrite. Reaction R00798 (narG, narH, H681_10680, H681_14300, H681_19305), as in step 1 of module M00529.
2) Nitrite <=> Ammonia. Ammonia + 3 NAD+ + 2 H2O <=> Nitrite + 3 NADH + 3 H+ (R00787, EC 1.7.1.4). Catalysed by nitrite reductase [NAD(P)H] small subunit: H681_10685; nitrite reductase [NAD(P)H] large subunit: H681_10690. Alternatively: Ammonia + 3 NADP+ + 2 H2O <=> Nitrite + 3 NADPH + 3 H+ (R00789, EC 1.7.1.4). Catalysed by nitrite reductase [NAD(P)H] small subunit: H681_10685; nitrite reductase [NAD(P)H] large subunit: H681_10690.

## Phosphatidylethanolamine (PE) biosynthesis, PA => PS => PE (module M00093, complete in this genome)
1) Phosphatidate <=> CDP-diacylglycerol. CTP + Phosphatidate <=> Diphosphate + CDP-diacylglycerol (R01799, EC 2.7.7.41). Catalysed by phosphatidate cytidylyltransferase: H681_07585.
2) CDP-diacylglycerol <=> Phosphatidylserine. CDP-diacylglycerol + L-Serine <=> CMP + Phosphatidylserine (R01800, EC 2.7.8.8). Catalysed by CDP-diacylglycerol---serine O-phosphatidyltransferase: H681_20855.
3) Phosphatidylserine <=> Phosphatidylethanolamine. Phosphatidylserine <=> Phosphatidylethanolamine + CO2 (R02055, EC 4.1.1.65). Catalysed by phosphatidylserine decarboxylase: psd (H681_22210).

## Arginine biosynthesis, ornithine => arginine (module M00844, complete in this genome)
1) Carbamoyl phosphate + L-Ornithine <=> L-Citrulline. Carbamoyl phosphate + L-Ornithine <=> Orthophosphate + L-Citrulline (R01398, EC 2.1.3.3). Catalysed by ornithine carbamoyltransferase: H681_07105, H681_23325.
2) L-Citrulline + L-Aspartate <=> N-(L-Arginino)succinate. ATP + L-Citrulline + L-Aspartate <=> AMP + Diphosphate + N-(L-Arginino)succinate (R01954, EC 6.3.4.5). Catalysed by argininosuccinate synthase: H681_07160.
3) N-(L-Arginino)succinate <=> L-Arginine + Fumarate. N-(L-Arginino)succinate <=> Fumarate + L-Arginine (R01086, EC 4.3.2.1). Catalysed by argininosuccinate lyase: H681_01245.

## D-Arginine racemization, D-arginine => L-arginine (module M00947, complete in this genome)
1) D-Arginine <=> 5-Guanidino-2-oxopentanoate. D-Arginine + Acceptor + H2O <=> 5-Guanidino-2-oxopentanoate + Ammonia + Reduced acceptor (R11018, EC 1.4.99.6). Catalysed by D-arginine dehydrogenase: H681_16740, H681_19280.
2) 5-Guanidino-2-oxopentanoate <=> L-Arginine. 5-Guanidino-2-oxopentanoate + NADH + H+ + Ammonia <=> L-Arginine + NAD+ + H2O (R11031, EC 1.4.1.25). Catalysed by L-arginine dehydrogenase: H681_19275. Alternatively: 5-Guanidino-2-oxopentanoate + NADPH + H+ + Ammonia <=> L-Arginine + NADP+ + H2O (R11032, EC 1.4.1.25). Catalysed by L-arginine dehydrogenase: H681_19275.

## GDP-Man biosynthesis, Fru-6P => GDP-Man (module M01000, complete in this genome)
1) D-Fructose 6-phosphate <=> D-Mannose 6-phosphate. D-Mannose 6-phosphate <=> D-Fructose 6-phosphate (R00772, EC 5.3.1.8). Catalysed by mannose-1-phosphate guanylyltransferase / mannose-6-phosphate isomerase: H681_00585, H681_19480.
2) D-Mannose 6-phosphate <=> D-Mannose 1-phosphate (R01818, EC 5.4.2.8). Catalysed by phosphomannomutase / phosphoglucomutase: H681_24190.
3) D-Mannose 1-phosphate <=> GDP-mannose. GTP + D-Mannose 1-phosphate <=> Diphosphate + GDP-mannose (R00885, EC 2.7.7.13). Catalysed by mannose-1-phosphate guanylyltransferase / mannose-6-phosphate isomerase: H681_00585, H681_19480.

## GDP-D-Rha biosynthesis, GDP-Man => GDP-D-Rha (module M01018, complete in this genome)
1) GDP-mannose <=> GDP-4-dehydro-6-deoxy-D-mannose. GDP-mannose <=> GDP-4-dehydro-6-deoxy-D-mannose + H2O (R00888, EC 4.2.1.47). Catalysed by GDPmannose 4,6-dehydratase: H681_00580.
